One subsystem of Fischerella-sp-NIES-3754 (paromita98/RECONSTRUCTION-OF-GENOME-SCALE-METABOLIC-MODEL), a genome-scale metabolic model of an organism or community that the file does not name: 8 reactions and 2 genes.

1. Acetoin:NAD+ oxidoreductase, EC 1.1.1.304
   NAD + ACTN ⇌ H+ + NADH + DTYL  (cytosol)

2. pyruvate:pyruvate acetaldehydetransferase (decarboxylating), EC 2.2.1.6, 4.1.3.18
   H+ + 2 Pyruvate → CO2 + ALCTT  (cytosol)
   Genes: NZ_AP017305_1_107637_106045 or NZ_AP017305_1_3152831_3154573

3. 2-Acetolactate pyruvate-lyase (carboxylating), EC 2.2.1.6, 4.1.3.18
   ALCTT + TPP ⇌ Pyruvate + 2-Hydroxyethyl-ThPP  (cytosol)
   Genes: NZ_AP017305_1_107637_106045 or NZ_AP017305_1_3152831_3154573

4. pyruvate:thiamin diphosphate acetaldehydetransferase (decarboxylating), EC 2.2.1.6, 4.1.3.18
   H+ + Pyruvate + TPP → CO2 + 2-Hydroxyethyl-ThPP  (cytosol)
   Genes: NZ_AP017305_1_107637_106045 or NZ_AP017305_1_3152831_3154573

5. (S)-2-Aceto-2-hydroxybutanoate pyruvate-lyase (carboxylating), EC 2.2.1.6, 4.1.3.18
   2-Hydroxyethyl-ThPP + 2-Oxobutyrate ⇌ TPP + 2-Aceto-2-hydroxybutanoate  (cytosol)
   Genes: NZ_AP017305_1_107637_106045 or NZ_AP017305_1_3152831_3154573

6. (S)-2-Acetolactate pyruvate-lyase (carboxylating), EC 2.2.1.6, 4.1.3.18
   TPP + (2S)-2-hydroxy-2-methyl-3-oxobutanoate ⇌ Pyruvate + 2-Hydroxyethyl-ThPP  (cytosol)
   Genes: NZ_AP017305_1_107637_106045 or NZ_AP017305_1_3152831_3154573

7. pyruvate:2-oxobutanoate acetaldehydetransferase (decarboxylating), EC 2.2.1.6, 4.1.3.18
   H+ + Pyruvate + 2-Oxobutyrate → CO2 + 2-Aceto-2-hydroxybutanoate  (cytosol)
   Genes: NZ_AP017305_1_107637_106045 or NZ_AP017305_1_3152831_3154573

8. pyruvate:pyruvate acetaldehydetransferase (decarboxylating), EC 2.2.1.6, 4.1.3.18
   H+ + 2 Pyruvate → CO2 + (2S)-2-hydroxy-2-methyl-3-oxobutanoate  (cytosol)
   Genes: NZ_AP017305_1_107637_106045 or NZ_AP017305_1_3152831_3154573

Subsystem: pyruvate fermentation to (S)-acetoin